One subsystem of AGORA2 Ruminococcaceae nov ERR1022299, a genome-scale metabolic model of Ruminococcaceae nov ERR1022299, version 2.01: 83 reactions and 49 genes.

1. 1,2 diacylglycerol transport (extracellular to cytoplasm, n-C18:0)
   1,2-Diacyl-sn-glycerol (dioctadecanoyl, n-C18:0) [extracellular space] => 1,2-Diacyl-sn-glycerol (dioctadecanoyl, n-C18:0) [cytosol]

2. 4-Hydroxybenzoate transport via proton symport
   4-hydroxybenzoate [extracellular space] + H+ [extracellular space] <=> 4-hydroxybenzoate [cytosol] + H+ [cytosol]

3. Acetaldehyde Reversible Transport
   Acetaldehyde [extracellular space] <=> Acetaldehyde [cytosol]

4. L-alanyl-L-aspartate transport via ABC system
   L-alanyl-L-aspartate [extracellular space] + ATP [cytosol] + H2O [cytosol] => ADP [cytosol] + L-alanyl-L-aspartate [cytosol] + H+ [cytosol] + phosphate [cytosol]
   Genes: ERR1022299.contigs.RAST.CDS.627 or ERR1022299.contigs.RAST.CDS.2353

5. L-alanyl-L-glutamine transport via ABC system
   L-alanyl-L-glutamine [extracellular space] + ATP [cytosol] + H2O [cytosol] => ADP [cytosol] + L-alanyl-L-glutamine [cytosol] + H+ [cytosol] + phosphate [cytosol]
   Genes: ERR1022299.contigs.RAST.CDS.627 or ERR1022299.contigs.RAST.CDS.2353

6. L-alanyl-L-glutamate transport via ABC system
   L-alanyl-L-glutamate [extracellular space] + ATP [cytosol] + H2O [cytosol] => ADP [cytosol] + L-alanyl-L-glutamate [cytosol] + H+ [cytosol] + phosphate [cytosol]
   Genes: ERR1022299.contigs.RAST.CDS.627 or ERR1022299.contigs.RAST.CDS.2353

7. L-alanylglycine transport via ABC system
   L-alanylglycine [extracellular space] + ATP [cytosol] + H2O [cytosol] => ADP [cytosol] + L-alanylglycine [cytosol] + H+ [cytosol] + phosphate [cytosol]
   Genes: ERR1022299.contigs.RAST.CDS.627 or ERR1022299.contigs.RAST.CDS.2353

8. L-alanyl-L-histidine transport via ABC system
   L-alanyl-L-histidine [extracellular space] + ATP [cytosol] + H2O [cytosol] => ADP [cytosol] + L-alanyl-L-histidine [cytosol] + H+ [cytosol] + phosphate [cytosol]
   Genes: ERR1022299.contigs.RAST.CDS.627 or ERR1022299.contigs.RAST.CDS.2353

9. L-alanyl-L-leucine transport via ABC system
   L-alanyl-L-leucine [extracellular space] + ATP [cytosol] + H2O [cytosol] => ADP [cytosol] + L-alanyl-L-leucine [cytosol] + H+ [cytosol] + phosphate [cytosol]
   Genes: ERR1022299.contigs.RAST.CDS.627 or ERR1022299.contigs.RAST.CDS.2353

10. L-alanyl-L-threonine transport via ABC system
   L-alanyl-L-threonine [extracellular space] + ATP [cytosol] + H2O [cytosol] => ADP [cytosol] + L-alanyl-L-threonine [cytosol] + H+ [cytosol] + phosphate [cytosol]
   Genes: ERR1022299.contigs.RAST.CDS.627 or ERR1022299.contigs.RAST.CDS.2353

11. Alanine-Sodium symporter
   L-alanine [extracellular space] + Sodium [extracellular space] <=> L-alanine [cytosol] + Sodium [cytosol]
   Genes: ERR1022299.contigs.RAST.CDS.2396

12. L-arabinose transport via ABC system, EC 3.6.3.17
   L-arabinose [extracellular space] + ATP [cytosol] + H2O [cytosol] => ADP [cytosol] + L-arabinose [cytosol] + H+ [cytosol] + phosphate [cytosol]
   Genes: ((ERR1022299.contigs.RAST.CDS.1378 or ERR1022299.contigs.RAST.CDS.417) and (ERR1022299.contigs.RAST.CDS.214 or ERR1022299.contigs.RAST.CDS.416) and (ERR1022299.contigs.RAST.CDS.577 or ERR1022299.contigs.RAST.CDS.415)) or ERR1022299.contigs.RAST.CDS.1191

13. L-aspartate reversible transport via proton symport
   L-aspartate [extracellular space] + H+ [extracellular space] <=> L-aspartate [cytosol] + H+ [cytosol]

14. Biotin transport via ABC system
   ATP [cytosol] + Biotin [extracellular space] + H2O [cytosol] => ADP [cytosol] + Biotin [cytosol] + H+ [cytosol] + phosphate [cytosol]
   Genes: ERR1022299.contigs.RAST.CDS.541

15. Calcium transport via proton antiport, irreversible
   calcium(2+) [extracellular space] + H+ [cytosol] => calcium(2+) [cytosol] + H+ [extracellular space]

16. cadmium transport out via ABC system, EC 3.6.3.3, 3.6.3.46
   ATP [cytosol] + Cadmium [cytosol] + H2O [cytosol] => ADP [cytosol] + Cadmium [extracellular space] + H+ [cytosol] + phosphate [cytosol]
   Genes: ERR1022299.contigs.RAST.CDS.2249 or ERR1022299.contigs.RAST.CDS.2320 or ERR1022299.contigs.RAST.CDS.322 or ERR1022299.contigs.RAST.CDS.107

17. L-cysteinylglycine transport via ABC system
   ATP [cytosol] + L-cysteinylglycine [extracellular space] + H2O [cytosol] => ADP [cytosol] + L-cysteinylglycine [cytosol] + H+ [cytosol] + phosphate [cytosol]
   Genes: ERR1022299.contigs.RAST.CDS.627 or ERR1022299.contigs.RAST.CDS.2353

18. CO2 Transporter via Diffusion
   CO2 [extracellular space] <=> CO2 [cytosol]

19. cobalt transport in/out via permease (no H+)
   Co2+ [cytosol] <=> Co2+ [extracellular space]
   Genes: ERR1022299.contigs.RAST.CDS.479 or ERR1022299.contigs.RAST.CDS.1741

20. M-diaminopimelic acid ABC transport
   meso-2,6-Diaminoheptanedioate [extracellular space] + ATP [cytosol] + H2O [cytosol] => meso-2,6-Diaminoheptanedioate [cytosol] + ADP [cytosol] + H+ [cytosol] + phosphate [cytosol]

21. ethanol reversible transport via proton symport
   Ethanol [extracellular space] + H+ [extracellular space] <=> Ethanol [cytosol] + H+ [cytosol]

22. iron (II) transport via ABC system
   ATP [cytosol] + Fe2+ [extracellular space] + H2O [cytosol] => ADP [cytosol] + Fe2+ [cytosol] + H+ [cytosol] + phosphate [cytosol]
   Genes: ERR1022299.contigs.RAST.CDS.2460 or ERR1022299.contigs.RAST.CDS.1474 or ERR1022299.contigs.RAST.CDS.1418 or ERR1022299.contigs.RAST.CDS.2805

23. iron (III) transport via ABC system, EC 3.6.3.30
   ATP [cytosol] + Fe3+ [extracellular space] + H2O [cytosol] => ADP [cytosol] + Fe3+ [cytosol] + H+ [cytosol] + phosphate [cytosol]

24. Folate Transport via Proton Symport
   Folate [extracellular space] + H+ [extracellular space] <=> Folate [cytosol] + H+ [cytosol]

25. formate transport via diffusion
   Formate [extracellular space] <=> Formate [cytosol]

26. D-glucose transport via ABC system, EC 3.6.3.17
   ATP [cytosol] + D-glucose [extracellular space] + H2O [cytosol] => ADP [cytosol] + D-glucose [cytosol] + H+ [cytosol] + phosphate [cytosol]
   Genes: ((ERR1022299.contigs.RAST.CDS.1378 or ERR1022299.contigs.RAST.CDS.417) and (ERR1022299.contigs.RAST.CDS.577 or ERR1022299.contigs.RAST.CDS.415) and (ERR1022299.contigs.RAST.CDS.214 or ERR1022299.contigs.RAST.CDS.416)) or ERR1022299.contigs.RAST.CDS.1191

27. Glycyl-L-asparagine transport via ABC system
   ATP [cytosol] + Glycyl-L-asparagine [extracellular space] + H2O [cytosol] => ADP [cytosol] + Glycyl-L-asparagine [cytosol] + H+ [cytosol] + phosphate [cytosol]
   Genes: ERR1022299.contigs.RAST.CDS.627 or ERR1022299.contigs.RAST.CDS.2353

28. Glycyl-L-aspartate transport via ABC system
   ATP [cytosol] + Glycyl-L-aspartate [extracellular space] + H2O [cytosol] => ADP [cytosol] + Glycyl-L-aspartate [cytosol] + H+ [cytosol] + phosphate [cytosol]
   Genes: ERR1022299.contigs.RAST.CDS.627 or ERR1022299.contigs.RAST.CDS.2353

29. sn-Glycerol 3-phosphate transport via ABC system, EC 3.6.3.20
   ATP [cytosol] + Glycerol 3-phosphate [extracellular space] + H2O [cytosol] => ADP [cytosol] + Glycerol 3-phosphate [cytosol] + H+ [cytosol] + phosphate [cytosol]
   Genes: ERR1022299.contigs.RAST.CDS.341 or ERR1022299.contigs.RAST.CDS.2477

30. Gly-Cys ABC transporter
   ATP [cytosol] + Gly-Cys [extracellular space] + H2O [cytosol] => ADP [cytosol] + Gly-Cys [cytosol] + H+ [cytosol] + phosphate [cytosol]
   Genes: ERR1022299.contigs.RAST.CDS.627 or ERR1022299.contigs.RAST.CDS.2353

31. Glycyl-L-glutamine transport via ABC system
   ATP [cytosol] + Glycyl-L-glutamine [extracellular space] + H2O [cytosol] => ADP [cytosol] + Glycyl-L-glutamine [cytosol] + H+ [cytosol] + phosphate [cytosol]
   Genes: ERR1022299.contigs.RAST.CDS.627 or ERR1022299.contigs.RAST.CDS.2353

32. Glycyl-L-glutamate transport via ABC system
   ATP [cytosol] + Glycyl-L-glutamate [extracellular space] + H2O [cytosol] => ADP [cytosol] + Glycyl-L-glutamate [cytosol] + H+ [cytosol] + phosphate [cytosol]
   Genes: ERR1022299.contigs.RAST.CDS.627 or ERR1022299.contigs.RAST.CDS.2353

33. Transport of Glycylleucine by the Apical Pept1 Amino Acid Transporters
   Glycylleucine [extracellular space] + H+ [extracellular space] => Glycylleucine [cytosol] + H+ [cytosol]
   Genes: ERR1022299.contigs.RAST.CDS.627 or ERR1022299.contigs.RAST.CDS.2353

34. Glycyl-L-methionine transport via ABC system
   ATP [cytosol] + Glycyl-L-methionine [extracellular space] + H2O [cytosol] => ADP [cytosol] + Glycyl-L-methionine [cytosol] + H+ [cytosol] + phosphate [cytosol]
   Genes: ERR1022299.contigs.RAST.CDS.627 or ERR1022299.contigs.RAST.CDS.2353

35. Glycyl-L-phenylalanine transport via ABC system
   ATP [cytosol] + Glycylphenylalanine [extracellular space] + H2O [cytosol] => ADP [cytosol] + Glycylphenylalanine [cytosol] + H+ [cytosol] + phosphate [cytosol]
   Genes: ERR1022299.contigs.RAST.CDS.627 or ERR1022299.contigs.RAST.CDS.2353

36. Glycyl-L-proline transport via ABC system
   ATP [cytosol] + Glycylproline [extracellular space] + H2O [cytosol] => ADP [cytosol] + Glycylproline [cytosol] + H+ [cytosol] + phosphate [cytosol]
   Genes: ERR1022299.contigs.RAST.CDS.627 or ERR1022299.contigs.RAST.CDS.2353

37. Glycyl-L-tyrosine transport via ABC system
   ATP [cytosol] + Glycyl-L-tyrosine [extracellular space] + H2O [cytosol] => ADP [cytosol] + Glycyl-L-tyrosine [cytosol] + H+ [cytosol] + phosphate [cytosol]
   Genes: ERR1022299.contigs.RAST.CDS.627 or ERR1022299.contigs.RAST.CDS.2353

38. H2O Transport via Diffusion
   H2O [extracellular space] <=> H2O [cytosol]

39. h2s transport (diffusion)
   Hydrogen sulfide [extracellular space] <=> Hydrogen sulfide [cytosol]

40. Heme transport via ABC system, EC 3.6.3.41
   ATP [cytosol] + H2O [cytosol] + Protoheme [extracellular space] => ADP [cytosol] + H+ [cytosol] + Protoheme [cytosol] + phosphate [cytosol]

41. Mercury (Hg+2) ABC transporter
   ATP [cytosol] + H2O [cytosol] + Hg2+ [cytosol] => ADP [cytosol] + H+ [cytosol] + Hg2+ [extracellular space] + phosphate [cytosol]
   Genes: ERR1022299.contigs.RAST.CDS.2320 or ERR1022299.contigs.RAST.CDS.2249 or ERR1022299.contigs.RAST.CDS.107 or ERR1022299.contigs.RAST.CDS.322

42. Hypoxanthine Transport
   Hypoxanthine [extracellular space] <=> Hypoxanthine [cytosol]
   Genes: ERR1022299.contigs.RAST.CDS.2324

43. L-isoleucine reversible transport via proton symport
   H+ [extracellular space] + L-isoleucine [extracellular space] <=> H+ [cytosol] + L-isoleucine [cytosol]
   Genes: ERR1022299.contigs.RAST.CDS.852

44. lactose transport via ABC system (import)
   ATP [cytosol] + H2O [cytosol] + Lactose [extracellular space] => ADP [cytosol] + H+ [cytosol] + Lactose [cytosol] + phosphate [cytosol]
   Genes: ERR1022299.contigs.RAST.CDS.1975 and unknown gene and ERR1022299.contigs.RAST.CDS.1976

45. L-leucine reversible transport via proton symport
   H+ [extracellular space] + L-leucine [extracellular space] <=> H+ [cytosol] + L-leucine [cytosol]
   Genes: ERR1022299.contigs.RAST.CDS.852

46. maltohexaose transport via ABC system
   ATP [cytosol] + H2O [cytosol] + Maltohexaose [extracellular space] => ADP [cytosol] + H+ [cytosol] + Maltohexaose [cytosol] + phosphate [cytosol]
   Genes: ERR1022299.contigs.RAST.CDS.1902 or ERR1022299.contigs.RAST.CDS.1341

47. Maltotriose transport via ABC system, EC 3.6.3
   ATP [cytosol] + H2O [cytosol] + maltotriose [extracellular space] => ADP [cytosol] + H+ [cytosol] + maltotriose [cytosol] + phosphate [cytosol]
   Genes: (ERR1022299.contigs.RAST.CDS.1341 or ERR1022299.contigs.RAST.CDS.1902) and unknown genes

48. maltose transport via ABC system, EC 3.6.3.19
   ATP [cytosol] + H2O [cytosol] + Maltose [extracellular space] => ADP [cytosol] + H+ [cytosol] + Maltose [cytosol] + phosphate [cytosol]
   Genes: ((ERR1022299.contigs.RAST.CDS.1378 or ERR1022299.contigs.RAST.CDS.417) and (ERR1022299.contigs.RAST.CDS.214 or ERR1022299.contigs.RAST.CDS.416) and (ERR1022299.contigs.RAST.CDS.577 or ERR1022299.contigs.RAST.CDS.415)) or ERR1022299.contigs.RAST.CDS.1191 or (ERR1022299.contigs.RAST.CDS.1976 and unknown gene and ERR1022299.contigs.RAST.CDS.1975) or (unknown gene and (ERR1022299.contigs.RAST.CDS.1902 or ERR1022299.contigs.RAST.CDS.1341) and unknown gene)

49. mannotriose transport via ABC transporter
   ATP [cytosol] + H2O [cytosol] + mannotriose (beta-1,4) [extracellular space] => ADP [cytosol] + H+ [cytosol] + mannotriose (beta-1,4) [cytosol] + phosphate [cytosol]

50. L-methionyl-L-alanine transport via ABC system
   ATP [cytosol] + H2O [cytosol] + L-methionyl-L-alanine [extracellular space] => ADP [cytosol] + H+ [cytosol] + L-methionyl-L-alanine [cytosol] + phosphate [cytosol]
   Genes: ERR1022299.contigs.RAST.CDS.627 or ERR1022299.contigs.RAST.CDS.2353

51. L-methionine reversible transport via proton symport
   H+ [extracellular space] + L-methionine [extracellular space] <=> H+ [cytosol] + L-methionine [cytosol]

52. Menaquinone secretion (menaquinone 7)
   Menaquinone 7 [extracellular space] => Menaquinone 7 [cytosol]

53. manganese transport in via proton symport
   H+ [extracellular space] + Mn2+ [extracellular space] => H+ [cytosol] + Mn2+ [cytosol]

54. Sodium Proton Antiporter (H:Na Is 1:1)
   H+ [extracellular space] + Sodium [cytosol] <=> H+ [cytosol] + Sodium [extracellular space]
   Genes: ERR1022299.contigs.RAST.CDS.2020 or (ERR1022299.contigs.RAST.CDS.2020 and unknown gene)

55. Transport of Ammonium ion, EC 3.2.1.18
   Ammonium [extracellular space] <=> Ammonium [cytosol]

56. O2 transport in via diffusion
   O2 [extracellular space] => O2 [cytosol]

57. Lead (Pb+2) ABC transporter
   ATP [cytosol] + H2O [cytosol] + Lead [cytosol] => ADP [cytosol] + H+ [cytosol] + Lead [extracellular space] + phosphate [cytosol]
   Genes: ERR1022299.contigs.RAST.CDS.2249 or ERR1022299.contigs.RAST.CDS.2320 or ERR1022299.contigs.RAST.CDS.322 or ERR1022299.contigs.RAST.CDS.107

58. L-phenylalanine reversible transport via proton symport
   H+ [extracellular space] + L-phenylalanine [extracellular space] <=> H+ [cytosol] + L-phenylalanine [cytosol]

59. phosphate transport via ABC system, EC 3.6.3.27
   ATP [cytosol] + H2O [cytosol] + phosphate [extracellular space] => ADP [cytosol] + H+ [cytosol] + 2 phosphate [cytosol]
   Genes: ERR1022299.contigs.RAST.CDS.1547 and ERR1022299.contigs.RAST.CDS.1549 and ERR1022299.contigs.RAST.CDS.1548 and ERR1022299.contigs.RAST.CDS.1550

60. PIt7ir
   3 Sodium [extracellular space] + phosphate [extracellular space] => 3 Sodium [cytosol] + phosphate [cytosol]
   Genes: ERR1022299.contigs.RAST.CDS.2535 or ERR1022299.contigs.RAST.CDS.1927

61. Pantothenate transport via ECF transporter
   ATP [cytosol] + H2O [cytosol] + (R)-Pantothenate [extracellular space] => ADP [cytosol] + H+ [cytosol] + phosphate [cytosol] + (R)-Pantothenate [cytosol]

62. proline transporter
   Sodium [extracellular space] + L-proline [extracellular space] <=> Sodium [cytosol] + L-proline [cytosol]
   Genes: ERR1022299.contigs.RAST.CDS.398 or ERR1022299.contigs.RAST.CDS.1493

63. Putrescine-ABC transport, EC 3.6.3.31
   ATP [cytosol] + H2O [cytosol] + Putrescine [extracellular space] => ADP [cytosol] + H+ [cytosol] + phosphate [cytosol] + Putrescine [cytosol]
   Genes: unknown genes and ERR1022299.contigs.RAST.CDS.861 and ERR1022299.contigs.RAST.CDS.859 and unknown gene and ERR1022299.contigs.RAST.CDS.860 and ERR1022299.contigs.RAST.CDS.858

64. riboflavin transport in via proton symport reversible
   H+ [extracellular space] + Riboflavin [extracellular space] <=> H+ [cytosol] + Riboflavin [cytosol]
   Genes: ERR1022299.contigs.RAST.CDS.829

65. sulfate transport in via proton symport
   H+ [extracellular space] + sulfate [extracellular space] <=> H+ [cytosol] + sulfate [cytosol]

66. spermidine transport via ABC system, EC 3.6.3.31
   ATP [cytosol] + H2O [cytosol] + Spermidine [extracellular space] => ADP [cytosol] + H+ [cytosol] + phosphate [cytosol] + Spermidine [cytosol]
   Genes: ERR1022299.contigs.RAST.CDS.859 and unknown gene and ERR1022299.contigs.RAST.CDS.858 and ERR1022299.contigs.RAST.CDS.860 and unknown genes and ERR1022299.contigs.RAST.CDS.861

67. stachyose transport via ABC system (import)
   ATP [cytosol] + H2O [cytosol] + Stachyose [extracellular space] => ADP [cytosol] + H+ [cytosol] + phosphate [cytosol] + Stachyose [cytosol]

68. Succinate transport via diffusion
   Succinate [cytosol] <=> Succinate [extracellular space]

69. Thymidine Transport in via Proton Symport Reversible
   H+ [extracellular space] + Thymidine [extracellular space] <=> H+ [cytosol] + Thymidine [cytosol]

70. thiamine transport via ABC system
   ATP [cytosol] + H2O [cytosol] + Thiamin [extracellular space] => ADP [cytosol] + H+ [cytosol] + phosphate [cytosol] + Thiamin [cytosol]

71. L-tryptophan reversible transport via proton symport
   H+ [extracellular space] + L-tryptophan [extracellular space] <=> H+ [cytosol] + L-tryptophan [cytosol]

72. L-tyrosine reversible transport via proton symport
   H+ [extracellular space] + L-tyrosine [extracellular space] <=> H+ [cytosol] + L-tyrosine [cytosol]

73. uracil transport in via proton symport reversible
   H+ [extracellular space] + uracil [extracellular space] <=> H+ [cytosol] + uracil [cytosol]
   Genes: ERR1022299.contigs.RAST.CDS.1641

74. L-valine reversible transport via proton symport
   H+ [extracellular space] + L-valine [extracellular space] <=> H+ [cytosol] + L-valine [cytosol]
   Genes: ERR1022299.contigs.RAST.CDS.852

75. Major Facilitator(MFS) TCDB:2.A.1.14.6
   Chloride [extracellular space] <=> Chloride [cytosol]

76. Copper transport via ABC system, EC 3.6.3.4
   ATP [cytosol] + Cu2+ [extracellular space] + H2O [cytosol] => ADP [cytosol] + Cu2+ [cytosol] + H+ [cytosol] + phosphate [cytosol]
   Genes: ERR1022299.contigs.RAST.CDS.2320 or ERR1022299.contigs.RAST.CDS.2249 or ERR1022299.contigs.RAST.CDS.107 or ERR1022299.contigs.RAST.CDS.322

77. Copper export via ATPase, EC 3.6.3, 3.6.3.4
   ATP [cytosol] + Cu2+ [cytosol] + H2O [cytosol] => ADP [cytosol] + Cu2+ [extracellular space] + H+ [cytosol] + phosphate [cytosol]
   Genes: ERR1022299.contigs.RAST.CDS.2320 or ERR1022299.contigs.RAST.CDS.2249 or ERR1022299.contigs.RAST.CDS.107 or ERR1022299.contigs.RAST.CDS.322

78. H+/K+ Gastric/Non-Gastric P-ATPase And ABC ATPase, EC 3.6.3.10, 3.6.3.12
   ATP [cytosol] + H2O [cytosol] + potassium [extracellular space] => ADP [cytosol] + H+ [extracellular space] + potassium [cytosol] + phosphate [cytosol]
   Genes: ERR1022299.contigs.RAST.CDS.2016 or ERR1022299.contigs.RAST.CDS.2017 or ERR1022299.contigs.RAST.CDS.2015

79. potassium transport via uniport reversible (facilitated diffusion)
   potassium [extracellular space] <=> potassium [cytosol]

80. potassium proton antiporter irreversible
   H+ [extracellular space] + potassium [cytosol] => H+ [cytosol] + potassium [extracellular space]
   Genes: ERR1022299.contigs.RAST.CDS.1069 or ERR1022299.contigs.RAST.CDS.1070

81. Zinc transport out via antiport
   H+ [extracellular space] + potassium [extracellular space] + Zinc [cytosol] <=> H+ [cytosol] + potassium [cytosol] + Zinc [extracellular space]

82. magnesium transport via ABC system, EC 3.6.3.2
   ATP [cytosol] + H2O [cytosol] + magnesium [extracellular space] => ADP [cytosol] + H+ [cytosol] + magnesium [cytosol] + phosphate [cytosol]

83. magnesium transport in/out via permease (no H+)
   magnesium [cytosol] <=> magnesium [extracellular space]
   Genes: ERR1022299.contigs.RAST.CDS.1741 or ERR1022299.contigs.RAST.CDS.479

Genes: ERR1022299.contigs.RAST.CDS.627, ERR1022299.contigs.RAST.CDS.2353, ERR1022299.contigs.RAST.CDS.2396, ERR1022299.contigs.RAST.CDS.1378, ERR1022299.contigs.RAST.CDS.417, ERR1022299.contigs.RAST.CDS.214, ERR1022299.contigs.RAST.CDS.416, ERR1022299.contigs.RAST.CDS.577, ERR1022299.contigs.RAST.CDS.415, ERR1022299.contigs.RAST.CDS.1191, ERR1022299.contigs.RAST.CDS.541, ERR1022299.contigs.RAST.CDS.2249, ERR1022299.contigs.RAST.CDS.2320, ERR1022299.contigs.RAST.CDS.322, ERR1022299.contigs.RAST.CDS.107, ERR1022299.contigs.RAST.CDS.479, ERR1022299.contigs.RAST.CDS.1741, ERR1022299.contigs.RAST.CDS.2460, ERR1022299.contigs.RAST.CDS.1474, ERR1022299.contigs.RAST.CDS.1418, ERR1022299.contigs.RAST.CDS.2805, ERR1022299.contigs.RAST.CDS.341, ERR1022299.contigs.RAST.CDS.2477, ERR1022299.contigs.RAST.CDS.2016, ERR1022299.contigs.RAST.CDS.2017, ERR1022299.contigs.RAST.CDS.2015, ERR1022299.contigs.RAST.CDS.2324, ERR1022299.contigs.RAST.CDS.852, ERR1022299.contigs.RAST.CDS.1069, ERR1022299.contigs.RAST.CDS.1070, ERR1022299.contigs.RAST.CDS.1975, ERR1022299.contigs.RAST.CDS.1976, ERR1022299.contigs.RAST.CDS.1902, ERR1022299.contigs.RAST.CDS.1341, ERR1022299.contigs.RAST.CDS.2020, ERR1022299.contigs.RAST.CDS.1547, ERR1022299.contigs.RAST.CDS.1549, ERR1022299.contigs.RAST.CDS.1548, ERR1022299.contigs.RAST.CDS.1550, ERR1022299.contigs.RAST.CDS.2535, ERR1022299.contigs.RAST.CDS.1927, ERR1022299.contigs.RAST.CDS.398, ERR1022299.contigs.RAST.CDS.1493, ERR1022299.contigs.RAST.CDS.861, ERR1022299.contigs.RAST.CDS.859, ERR1022299.contigs.RAST.CDS.860, ERR1022299.contigs.RAST.CDS.858, ERR1022299.contigs.RAST.CDS.829, ERR1022299.contigs.RAST.CDS.1641

Subsystem: Transport, extracellular